A KEGG organism pathway
Organism: Shigella flexneri 2457T (serotype 2a) (Prokaryotes > Bacteria > Enterobacteria > Shigella) (part 1 of 9)
Derived from the reference map by orthology, which does not show that the pathway is active here.

[Reaction sequence 1]
Step 1: Acetyl-[acyl-carrier protein] + Malonyl-[acyl-carrier protein] <=> Acetoacetyl-[acp]. Acetyl-[acyl-carrier protein] + Malonyl-[acyl-carrier protein] <=> Acetoacetyl-[acp] + CO2 + Acyl-carrier protein (R04355, EC 2.3.1.179, 2.3.1.41). Catalysed by 3-oxoacyl-[acyl-carrier-protein] synthase I: fabB (S2534); 3-oxoacyl-[acyl-carrier-protein] synthase II: fabF (S1179).
Step 2: Acetoacetyl-[acp] <=> (3R)-3-Hydroxybutanoyl-[acyl-carrier protein]. (3R)-3-Hydroxybutanoyl-[acyl-carrier protein] + NADP+ <=> Acetoacetyl-[acp] + NADPH + H+ (R04533, EC 1.1.1.100). Catalysed by 3-oxoacyl-[acyl-carrier protein] reductase: fabG (S1177).
Step 3: (3R)-3-Hydroxybutanoyl-[acyl-carrier protein] <=> But-2-enoyl-[acyl-carrier protein]. (3R)-3-Hydroxybutanoyl-[acyl-carrier protein] <=> But-2-enoyl-[acyl-carrier protein] + H2O (R04428, EC 4.2.1.59). Catalysed by 3-hydroxyacyl-[acyl-carrier protein] dehydratase / trans-2-decenoyl-[acyl-carrier protein] isomerase: fabA (S1020); 3-hydroxyacyl-[acyl-carrier-protein] dehydratase: fabZ (S0173).
Step 4: But-2-enoyl-[acyl-carrier protein] <=> Butyryl-[acp]. Butyryl-[acp] + NAD+ <=> But-2-enoyl-[acyl-carrier protein] + NADH + H+ (R04429, EC 1.3.1.9). Catalysed by enoyl-[acyl-carrier protein] reductase I: fabI (S1375). Alternatively: Butyryl-[acp] + NADP+ <=> But-2-enoyl-[acyl-carrier protein] + NADPH + H+ (R04430, EC 1.3.1.10). Catalysed by enoyl-[acyl-carrier protein] reductase I: fabI.
Step 5: Butyryl-[acp] + Malonyl-[acyl-carrier protein] <=> 3-Oxohexanoyl-[acp]. Butyryl-[acp] + Malonyl-[acyl-carrier protein] <=> 3-Oxohexanoyl-[acp] + CO2 + Acyl-carrier protein (R04952, EC 2.3.1.179, 2.3.1.41). Catalysed by 3-oxoacyl-[acyl-carrier-protein] synthase I: fabB; 3-oxoacyl-[acyl-carrier-protein] synthase II: fabF.
Step 6: 3-Oxohexanoyl-[acp] <=> (3R)-3-Hydroxyhexanoyl-[acyl-carrier protein]. (3R)-3-Hydroxyhexanoyl-[acyl-carrier protein] + NADP+ <=> 3-Oxohexanoyl-[acp] + NADPH + H+ (R04953, EC 1.1.1.100). Catalysed by 3-oxoacyl-[acyl-carrier protein] reductase: fabG.
Step 7: (3R)-3-Hydroxyhexanoyl-[acyl-carrier protein] <=> trans-Hex-2-enoyl-[acp]. (3R)-3-Hydroxyhexanoyl-[acyl-carrier protein] <=> trans-Hex-2-enoyl-[acp] + H2O (R04954, EC 4.2.1.59). Catalysed by 3-hydroxyacyl-[acyl-carrier protein] dehydratase / trans-2-decenoyl-[acyl-carrier protein] isomerase: fabA; 3-hydroxyacyl-[acyl-carrier-protein] dehydratase: fabZ.
Step 8: trans-Hex-2-enoyl-[acp] <=> Hexanoyl-[acp]. Hexanoyl-[acp] + NAD+ <=> trans-Hex-2-enoyl-[acp] + NADH + H+ (R04955, EC 1.3.1.9). Catalysed by enoyl-[acyl-carrier protein] reductase I: fabI. Alternatively: Hexanoyl-[acp] + NADP+ <=> trans-Hex-2-enoyl-[acp] + NADPH + H+ (R04956, EC 1.3.1.10). Catalysed by enoyl-[acyl-carrier protein] reductase I: fabI.
Step 9: Hexanoyl-[acp] + Malonyl-[acyl-carrier protein] <=> 3-Oxooctanoyl-[acp]. Hexanoyl-[acp] + Malonyl-[acyl-carrier protein] <=> 3-Oxooctanoyl-[acp] + CO2 + Acyl-carrier protein (R04957, EC 2.3.1.179, 2.3.1.41). Catalysed by 3-oxoacyl-[acyl-carrier-protein] synthase I: fabB; 3-oxoacyl-[acyl-carrier-protein] synthase II: fabF.
Step 10: 3-Oxooctanoyl-[acp] <=> (3R)-3-Hydroxyoctanoyl-[acyl-carrier protein]. (3R)-3-Hydroxyoctanoyl-[acyl-carrier protein] + NADP+ <=> 3-Oxooctanoyl-[acp] + NADPH + H+ (R04536, EC 1.1.1.100). Catalysed by 3-oxoacyl-[acyl-carrier protein] reductase: fabG.
Step 11: (3R)-3-Hydroxyoctanoyl-[acyl-carrier protein] <=> trans-Oct-2-enoyl-[acp]. (3R)-3-Hydroxyoctanoyl-[acyl-carrier protein] <=> trans-Oct-2-enoyl-[acp] + H2O (R04537, EC 4.2.1.59). Catalysed by 3-hydroxyacyl-[acyl-carrier protein] dehydratase / trans-2-decenoyl-[acyl-carrier protein] isomerase: fabA; 3-hydroxyacyl-[acyl-carrier-protein] dehydratase: fabZ.
Step 12: trans-Oct-2-enoyl-[acp] <=> Octanoyl-[acp]. Octanoyl-[acp] + NAD+ <=> trans-Oct-2-enoyl-[acp] + NADH + H+ (R04958, EC 1.3.1.9). Catalysed by enoyl-[acyl-carrier protein] reductase I: fabI. Alternatively: Octanoyl-[acp] + NADP+ <=> trans-Oct-2-enoyl-[acp] + NADPH + H+ (R04959, EC 1.3.1.10). Catalysed by enoyl-[acyl-carrier protein] reductase I: fabI.
Step 13: Octanoyl-[acp] + Malonyl-[acyl-carrier protein] <=> 3-Oxodecanoyl-[acp]. Octanoyl-[acp] + Malonyl-[acyl-carrier protein] <=> 3-Oxodecanoyl-[acp] + CO2 + Acyl-carrier protein (R04960, EC 2.3.1.179, 2.3.1.41). Catalysed by 3-oxoacyl-[acyl-carrier-protein] synthase I: fabB; 3-oxoacyl-[acyl-carrier-protein] synthase II: fabF.
Step 14: 3-Oxodecanoyl-[acp] <=> (3R)-3-Hydroxydecanoyl-[acyl-carrier protein]. (3R)-3-Hydroxydecanoyl-[acyl-carrier protein] + NADP+ <=> 3-Oxodecanoyl-[acp] + NADPH (R04534, EC 1.1.1.100). Catalysed by 3-oxoacyl-[acyl-carrier protein] reductase: fabG.
Step 15: (3R)-3-Hydroxydecanoyl-[acyl-carrier protein] <=> trans-Dec-2-enoyl-[acp]. (3R)-3-Hydroxydecanoyl-[acyl-carrier protein] <=> trans-Dec-2-enoyl-[acp] + H2O (R04535, EC 4.2.1.59). Catalysed by 3-hydroxyacyl-[acyl-carrier protein] dehydratase / trans-2-decenoyl-[acyl-carrier protein] isomerase: fabA; 3-hydroxyacyl-[acyl-carrier-protein] dehydratase: fabZ.
Step 16: trans-Dec-2-enoyl-[acp] <=> Decanoyl-[acp]. Decanoyl-[acp] + NAD+ <=> trans-Dec-2-enoyl-[acp] + NADH + H+ (R04961, EC 1.3.1.9). Catalysed by enoyl-[acyl-carrier protein] reductase I: fabI. Alternatively: Decanoyl-[acp] + NADP+ <=> trans-Dec-2-enoyl-[acp] + NADPH + H+ (R04962, EC 1.3.1.10). Catalysed by enoyl-[acyl-carrier protein] reductase I: fabI.
Step 17: Decanoyl-[acp] + Malonyl-[acyl-carrier protein] <=> 3-Oxododecanoyl-[acp]. Decanoyl-[acp] + Malonyl-[acyl-carrier protein] <=> 3-Oxododecanoyl-[acp] + CO2 + Acyl-carrier protein (R04963, EC 2.3.1.179, 2.3.1.41). Catalysed by 3-oxoacyl-[acyl-carrier-protein] synthase I: fabB; 3-oxoacyl-[acyl-carrier-protein] synthase II: fabF.
Step 18: 3-Oxododecanoyl-[acp] <=> (3R)-3-Hydroxydodecanoyl-[acyl-carrier protein]. (3R)-3-Hydroxydodecanoyl-[acyl-carrier protein] + NADP+ <=> 3-Oxododecanoyl-[acp] + NADPH + H+ (R04964, EC 1.1.1.100). Catalysed by 3-oxoacyl-[acyl-carrier protein] reductase: fabG.
Step 19: (3R)-3-Hydroxydodecanoyl-[acyl-carrier protein] <=> trans-Dodec-2-enoyl-[acp]. (3R)-3-Hydroxydodecanoyl-[acyl-carrier protein] <=> trans-Dodec-2-enoyl-[acp] + H2O (R04965, EC 4.2.1.59). Catalysed by 3-hydroxyacyl-[acyl-carrier protein] dehydratase / trans-2-decenoyl-[acyl-carrier protein] isomerase: fabA; 3-hydroxyacyl-[acyl-carrier-protein] dehydratase: fabZ.
Step 20: trans-Dodec-2-enoyl-[acp] <=> Dodecanoyl-[acyl-carrier protein]. Dodecanoyl-[acyl-carrier protein] + NAD+ <=> trans-Dodec-2-enoyl-[acp] + NADH + H+ (R04724, EC 1.3.1.9). Catalysed by enoyl-[acyl-carrier protein] reductase I: fabI. Alternatively: Dodecanoyl-[acyl-carrier protein] + NADP+ <=> trans-Dodec-2-enoyl-[acp] + NADPH + H+ (R04725, EC 1.3.1.10). Catalysed by enoyl-[acyl-carrier protein] reductase I: fabI.
Step 21: Dodecanoyl-[acyl-carrier protein] + Malonyl-[acyl-carrier protein] <=> 3-Oxotetradecanoyl-[acp]. Dodecanoyl-[acyl-carrier protein] + Malonyl-[acyl-carrier protein] <=> 3-Oxotetradecanoyl-[acp] + CO2 + Acyl-carrier protein (R04726, EC 2.3.1.179, 2.3.1.41). Catalysed by 3-oxoacyl-[acyl-carrier-protein] synthase I: fabB; 3-oxoacyl-[acyl-carrier-protein] synthase II: fabF.
Step 22: 3-Oxotetradecanoyl-[acp] <=> (3R)-3-Hydroxytetradecanoyl-[acyl-carrier protein]. (3R)-3-Hydroxytetradecanoyl-[acyl-carrier protein] + NADP+ <=> 3-Oxotetradecanoyl-[acp] + NADPH + H+ (R04566, EC 1.1.1.100). Catalysed by 3-oxoacyl-[acyl-carrier protein] reductase: fabG.
Step 23: (3R)-3-Hydroxytetradecanoyl-[acyl-carrier protein] <=> trans-Tetradec-2-enoyl-[acp]. (3R)-3-Hydroxytetradecanoyl-[acyl-carrier protein] <=> trans-Tetradec-2-enoyl-[acp] + H2O (R04568, EC 4.2.1.59). Catalysed by 3-hydroxyacyl-[acyl-carrier protein] dehydratase / trans-2-decenoyl-[acyl-carrier protein] isomerase: fabA; 3-hydroxyacyl-[acyl-carrier-protein] dehydratase: fabZ.
Step 24: trans-Tetradec-2-enoyl-[acp] <=> Tetradecanoyl-[acp]. Tetradecanoyl-[acp] + NAD+ <=> trans-Tetradec-2-enoyl-[acp] + NADH + H+ (R04966, EC 1.3.1.9). Catalysed by enoyl-[acyl-carrier protein] reductase I: fabI. Alternatively: Tetradecanoyl-[acp] + NADP+ <=> trans-Tetradec-2-enoyl-[acp] + NADPH + H+ (R04967, EC 1.3.1.10). Catalysed by enoyl-[acyl-carrier protein] reductase I: fabI.
Step 25: Tetradecanoyl-[acp] + Malonyl-[acyl-carrier protein] <=> 3-Oxohexadecanoyl-[acp]. Tetradecanoyl-[acp] + Malonyl-[acyl-carrier protein] <=> 3-Oxohexadecanoyl-[acp] + CO2 + Acyl-carrier protein (R04968, EC 2.3.1.179, 2.3.1.41). Catalysed by 3-oxoacyl-[acyl-carrier-protein] synthase I: fabB; 3-oxoacyl-[acyl-carrier-protein] synthase II: fabF.
Step 26: 3-Oxohexadecanoyl-[acp] <=> (3R)-3-Hydroxypalmitoyl-[acyl-carrier protein]. (3R)-3-Hydroxypalmitoyl-[acyl-carrier protein] + NADP+ <=> 3-Oxohexadecanoyl-[acp] + NADPH + H+ (R04543, EC 1.1.1.100). Catalysed by 3-oxoacyl-[acyl-carrier protein] reductase: fabG.
Step 27: (3R)-3-Hydroxypalmitoyl-[acyl-carrier protein] <=> trans-Hexadec-2-enoyl-[acp]. (3R)-3-Hydroxypalmitoyl-[acyl-carrier protein] <=> trans-Hexadec-2-enoyl-[acp] + H2O (R04544, EC 4.2.1.59). Catalysed by 3-hydroxyacyl-[acyl-carrier protein] dehydratase / trans-2-decenoyl-[acyl-carrier protein] isomerase: fabA; 3-hydroxyacyl-[acyl-carrier-protein] dehydratase: fabZ.
Step 28: trans-Hexadec-2-enoyl-[acp] <=> Hexadecanoyl-[acp]. Hexadecanoyl-[acp] + NAD+ <=> trans-Hexadec-2-enoyl-[acp] + NADH + H+ (R04969, EC 1.3.1.9). Catalysed by enoyl-[acyl-carrier protein] reductase I: fabI. Alternatively: Hexadecanoyl-[acp] + NADP+ <=> trans-Hexadec-2-enoyl-[acp] + NADPH + H+ (R04970, EC 1.3.1.10). Catalysed by enoyl-[acyl-carrier protein] reductase I: fabI.

[Reaction sequence 2 (genes listed for only part of it)]
Step 1: Palmitoyl-CoA <=> trans-Hexadec-2-enoyl-CoA. Palmitoyl-CoA + FAD <=> trans-Hexadec-2-enoyl-CoA + FADH2 (R01279, EC 1.3.99.-). Catalysed by acyl-CoA dehydrogenase: yafH (S0292).
Step 2: trans-Hexadec-2-enoyl-CoA <=> (S)-3-Hydroxyhexadecanoyl-CoA. (S)-3-Hydroxyhexadecanoyl-CoA <=> trans-Hexadec-2-enoyl-CoA + H2O (R04738, EC 4.2.1.17). Catalysed by 3-hydroxyacyl-CoA dehydrogenase / enoyl-CoA hydratase / 3-hydroxybutyryl-CoA epimerase: S2554; 3-hydroxyacyl-CoA dehydrogenase / enoyl-CoA hydratase / 3-hydroxybutyryl-CoA epimerase / enoyl-CoA isomerase: fadB (S3830).
Step 3: (S)-3-Hydroxyhexadecanoyl-CoA <=> 3-Oxopalmitoyl-CoA. (S)-3-Hydroxyhexadecanoyl-CoA + NAD+ <=> 3-Oxopalmitoyl-CoA + NADH + H+ (R04737, EC 1.1.1.35). Catalysed by 3-hydroxyacyl-CoA dehydrogenase / enoyl-CoA hydratase / 3-hydroxybutyryl-CoA epimerase: S2554; 3-hydroxyacyl-CoA dehydrogenase / enoyl-CoA hydratase / 3-hydroxybutyryl-CoA epimerase / enoyl-CoA isomerase: fadB.
Step 4: 3-Oxopalmitoyl-CoA <=> Tetradecanoyl-CoA + Acetyl-CoA. Tetradecanoyl-CoA + Acetyl-CoA <=> CoA + 3-Oxopalmitoyl-CoA (R03991, EC 2.3.1.16). Catalysed by acetyl-CoA acyltransferase: S2555, fadA (S3831).
Step 5: Tetradecanoyl-CoA <=> trans-Tetradec-2-enoyl-CoA. Tetradecanoyl-CoA + FAD <=> trans-Tetradec-2-enoyl-CoA + FADH2 (R03990, EC 1.3.99.-). Catalysed by acyl-CoA dehydrogenase: yafH.
Step 6: trans-Tetradec-2-enoyl-CoA <=> (S)-3-Hydroxytetradecanoyl-CoA. (S)-3-Hydroxytetradecanoyl-CoA <=> trans-Tetradec-2-enoyl-CoA + H2O (R04740, EC 4.2.1.17). Catalysed by 3-hydroxyacyl-CoA dehydrogenase / enoyl-CoA hydratase / 3-hydroxybutyryl-CoA epimerase: S2554; 3-hydroxyacyl-CoA dehydrogenase / enoyl-CoA hydratase / 3-hydroxybutyryl-CoA epimerase / enoyl-CoA isomerase: fadB.
Step 7: (S)-3-Hydroxytetradecanoyl-CoA <=> 3-Oxotetradecanoyl-CoA. (S)-3-Hydroxytetradecanoyl-CoA + NAD+ <=> 3-Oxotetradecanoyl-CoA + NADH (R04739, EC 1.1.1.35). Catalysed by 3-hydroxyacyl-CoA dehydrogenase / enoyl-CoA hydratase / 3-hydroxybutyryl-CoA epimerase: S2554; 3-hydroxyacyl-CoA dehydrogenase / enoyl-CoA hydratase / 3-hydroxybutyryl-CoA epimerase / enoyl-CoA isomerase: fadB.
Step 8: 3-Oxotetradecanoyl-CoA <=> Lauroyl-CoA + Acetyl-CoA. Lauroyl-CoA + Acetyl-CoA <=> CoA + 3-Oxotetradecanoyl-CoA (R03858, EC 2.3.1.16). Catalysed by acetyl-CoA acyltransferase: S2555, fadA.
Step 9: Lauroyl-CoA <=> 2-trans-Dodecenoyl-CoA. Lauroyl-CoA + FAD <=> 2-trans-Dodecenoyl-CoA + FADH2 (R03857, EC 1.3.99.-). Catalysed by acyl-CoA dehydrogenase: yafH.
Step 10: 2-trans-Dodecenoyl-CoA <=> (S)-3-Hydroxydodecanoyl-CoA. (S)-3-Hydroxydodecanoyl-CoA <=> 2-trans-Dodecenoyl-CoA + H2O (R04170, EC 4.2.1.17). Catalysed by 3-hydroxyacyl-CoA dehydrogenase / enoyl-CoA hydratase / 3-hydroxybutyryl-CoA epimerase: S2554; 3-hydroxyacyl-CoA dehydrogenase / enoyl-CoA hydratase / 3-hydroxybutyryl-CoA epimerase / enoyl-CoA isomerase: fadB.
Step 11: (S)-3-Hydroxydodecanoyl-CoA <=> 3-Oxododecanoyl-CoA. (S)-3-Hydroxydodecanoyl-CoA + NAD+ <=> 3-Oxododecanoyl-CoA + NADH + H+ (R04741, EC 1.1.1.35). Catalysed by 3-hydroxyacyl-CoA dehydrogenase / enoyl-CoA hydratase / 3-hydroxybutyryl-CoA epimerase: S2554; 3-hydroxyacyl-CoA dehydrogenase / enoyl-CoA hydratase / 3-hydroxybutyryl-CoA epimerase / enoyl-CoA isomerase: fadB.
Step 12: 3-Oxododecanoyl-CoA <=> Decanoyl-CoA + Acetyl-CoA. Decanoyl-CoA + Acetyl-CoA <=> CoA + 3-Oxododecanoyl-CoA (R04742, EC 2.3.1.16). Catalysed by acetyl-CoA acyltransferase: S2555, fadA.
Step 13: Decanoyl-CoA <=> trans-Dec-2-enoyl-CoA. Decanoyl-CoA + FAD <=> trans-Dec-2-enoyl-CoA + FADH2 (R04754, EC 1.3.99.-). Catalysed by acyl-CoA dehydrogenase: yafH.
Step 14: trans-Dec-2-enoyl-CoA <=> (S)-Hydroxydecanoyl-CoA. (S)-Hydroxydecanoyl-CoA <=> trans-Dec-2-enoyl-CoA + H2O (R04744, EC 4.2.1.17). Catalysed by 3-hydroxyacyl-CoA dehydrogenase / enoyl-CoA hydratase / 3-hydroxybutyryl-CoA epimerase: S2554; 3-hydroxyacyl-CoA dehydrogenase / enoyl-CoA hydratase / 3-hydroxybutyryl-CoA epimerase / enoyl-CoA isomerase: fadB.
Step 15: (S)-Hydroxydecanoyl-CoA <=> 3-Oxodecanoyl-CoA. Reaction R04743. No gene is listed for this step.
Step 16: 3-Oxodecanoyl-CoA <=> Octanoyl-CoA + Acetyl-CoA. Octanoyl-CoA + Acetyl-CoA <=> CoA + 3-Oxodecanoyl-CoA (R03778, EC 2.3.1.16). Catalysed by acetyl-CoA acyltransferase: S2555, fadA.
Step 17: Octanoyl-CoA <=> trans-Oct-2-enoyl-CoA. Octanoyl-CoA + FAD <=> trans-Oct-2-enoyl-CoA + FADH2 (R03777, EC 1.3.99.-). Catalysed by acyl-CoA dehydrogenase: yafH.
Step 18: trans-Oct-2-enoyl-CoA <=> (S)-3-Hydroxyoctanoyl-CoA. (S)-3-Hydroxyoctanoyl-CoA <=> trans-Oct-2-enoyl-CoA + H2O (R04746, EC 4.2.1.17). Catalysed by 3-hydroxyacyl-CoA dehydrogenase / enoyl-CoA hydratase / 3-hydroxybutyryl-CoA epimerase: S2554; 3-hydroxyacyl-CoA dehydrogenase / enoyl-CoA hydratase / 3-hydroxybutyryl-CoA epimerase / enoyl-CoA isomerase: fadB.
Step 19: (S)-3-Hydroxyoctanoyl-CoA <=> 3-Oxooctanoyl-CoA. (S)-3-Hydroxyoctanoyl-CoA + NAD+ <=> 3-Oxooctanoyl-CoA + NADH + H+ (R04745, EC 1.1.1.35). Catalysed by 3-hydroxyacyl-CoA dehydrogenase / enoyl-CoA hydratase / 3-hydroxybutyryl-CoA epimerase: S2554; 3-hydroxyacyl-CoA dehydrogenase / enoyl-CoA hydratase / 3-hydroxybutyryl-CoA epimerase / enoyl-CoA isomerase: fadB.
Step 20: 3-Oxooctanoyl-CoA <=> Hexanoyl-CoA + Acetyl-CoA. Hexanoyl-CoA + Acetyl-CoA <=> CoA + 3-Oxooctanoyl-CoA (R04747, EC 2.3.1.16). Catalysed by acetyl-CoA acyltransferase: S2555, fadA.
Step 21: Hexanoyl-CoA <=> trans-Hex-2-enoyl-CoA. Hexanoyl-CoA + FAD <=> trans-Hex-2-enoyl-CoA + FADH2 (R04751, EC 1.3.99.-). Catalysed by acyl-CoA dehydrogenase: yafH.
Step 22: trans-Hex-2-enoyl-CoA <=> (S)-Hydroxyhexanoyl-CoA. (S)-Hydroxyhexanoyl-CoA <=> trans-Hex-2-enoyl-CoA + H2O (R04749, EC 4.2.1.17). Catalysed by 3-hydroxyacyl-CoA dehydrogenase / enoyl-CoA hydratase / 3-hydroxybutyryl-CoA epimerase: S2554; 3-hydroxyacyl-CoA dehydrogenase / enoyl-CoA hydratase / 3-hydroxybutyryl-CoA epimerase / enoyl-CoA isomerase: fadB.
Step 23: (S)-Hydroxyhexanoyl-CoA <=> 3-Oxohexanoyl-CoA. (S)-Hydroxyhexanoyl-CoA + NAD+ <=> 3-Oxohexanoyl-CoA + NADH + H+ (R04748, EC 1.1.1.35). Catalysed by 3-hydroxyacyl-CoA dehydrogenase / enoyl-CoA hydratase / 3-hydroxybutyryl-CoA epimerase: S2554; 3-hydroxyacyl-CoA dehydrogenase / enoyl-CoA hydratase / 3-hydroxybutyryl-CoA epimerase / enoyl-CoA isomerase: fadB.
Step 24: 3-Oxohexanoyl-CoA <=> Butanoyl-CoA + Acetyl-CoA. Acetyl-CoA + Butanoyl-CoA <=> CoA + 3-Oxohexanoyl-CoA (R01177, EC 2.3.1.16, 2.3.1.9). Catalysed by acetyl-CoA C-acetyltransferase: yqeF (S3052); acetyl-CoA acyltransferase: S2555, fadA.
Step 25: Butanoyl-CoA <=> Crotonoyl-CoA. Butanoyl-CoA + FAD <=> FADH2 + Crotonoyl-CoA (R01175, EC 1.3.99.-). Catalysed by acyl-CoA dehydrogenase: yafH.
Step 26: Crotonoyl-CoA <=> (S)-3-Hydroxybutanoyl-CoA. (S)-3-Hydroxybutanoyl-CoA <=> Crotonoyl-CoA + H2O (R03026, EC 4.2.1.17). Catalysed by 3-hydroxyacyl-CoA dehydrogenase / enoyl-CoA hydratase / 3-hydroxybutyryl-CoA epimerase: S2554; 3-hydroxyacyl-CoA dehydrogenase / enoyl-CoA hydratase / 3-hydroxybutyryl-CoA epimerase / enoyl-CoA isomerase: fadB.
Step 27: (S)-3-Hydroxybutanoyl-CoA <=> Acetoacetyl-CoA. (S)-3-Hydroxybutanoyl-CoA + NAD+ <=> Acetoacetyl-CoA + NADH + H+ (R01975, EC 1.1.1.35). Catalysed by 3-hydroxyacyl-CoA dehydrogenase / enoyl-CoA hydratase / 3-hydroxybutyryl-CoA epimerase: S2554; 3-hydroxyacyl-CoA dehydrogenase / enoyl-CoA hydratase / 3-hydroxybutyryl-CoA epimerase / enoyl-CoA isomerase: fadB.
Step 28: Acetoacetyl-CoA <=> Acetyl-CoA. 2 Acetyl-CoA <=> CoA + Acetoacetyl-CoA (R00238, EC 2.3.1.16, 2.3.1.9). Catalysed by acetyl-CoA C-acetyltransferase: yqeF; acetyl-CoA acyltransferase: S2555, fadA.

[Reaction sequence 3 (genes listed for only part of it)]
Step 1: GTP <=> Formamidopyrimidine nucleoside triphosphate. GTP + H2O <=> Formamidopyrimidine nucleoside triphosphate (R00428, EC 3.5.4.16). Catalysed by GTP cyclohydrolase IA: folE (S2367).
Step 2: Formamidopyrimidine nucleoside triphosphate <=> 2,5-Diaminopyrimidine nucleoside triphosphate. Formamidopyrimidine nucleoside triphosphate + H2O <=> 2,5-Diaminopyrimidine nucleoside triphosphate + Formate (R05046, EC 3.5.4.16). Catalysed by GTP cyclohydrolase IA: folE.
Step 3: 2,5-Diaminopyrimidine nucleoside triphosphate <=> 2,5-Diamino-6-(5'-triphosphoryl-3',4'-trihydroxy-2'-oxopentyl)-amino-4-oxopyrimidine (R05048, EC 3.5.4.16). Catalysed by GTP cyclohydrolase IA: folE.
Step 4: 2,5-Diamino-6-(5'-triphosphoryl-3',4'-trihydroxy-2'-oxopentyl)-amino-4-oxopyrimidine <=> 7,8-Dihydroneopterin 3'-triphosphate. 7,8-Dihydroneopterin 3'-triphosphate + H2O <=> 2,5-Diamino-6-(5'-triphosphoryl-3',4'-trihydroxy-2'-oxopentyl)-amino-4-oxopyrimidine (R04639, EC 3.5.4.16). Catalysed by GTP cyclohydrolase IA: folE.
Step 5: 7,8-Dihydroneopterin 3'-triphosphate <=> Dihydroneopterin phosphate. 7,8-Dihydroneopterin 3'-triphosphate + H2O <=> Dihydroneopterin phosphate + Diphosphate (R04638, EC 3.6.1.67). Catalysed by dihydroneopterin triphosphate diphosphatase: ntpA (S1941).
Step 6: Dihydroneopterin phosphate <=> 7,8-Dihydroneopterin. Reaction R04621. No gene is listed for this step.
* Alternative to steps 5-6: 7,8-Dihydroneopterin 3'-triphosphate <=> 7,8-Dihydroneopterin. 7,8-Dihydroneopterin 3'-triphosphate + 3 H2O <=> 7,8-Dihydroneopterin + 3 Orthophosphate (R04620, EC 3.1.3.1). Catalysed by alkaline phosphatase: phoA (S0252).
Step 7: 7,8-Dihydroneopterin <=> 6-(Hydroxymethyl)-7,8-dihydropterin. 7,8-Dihydroneopterin <=> Glycolaldehyde + 6-(Hydroxymethyl)-7,8-dihydropterin (R03504, EC 4.1.2.25). Catalysed by 7,8-dihydroneopterin aldolase/epimerase/oxygenase: ygiG (S3304).
Step 8: 6-(Hydroxymethyl)-7,8-dihydropterin <=> 6-Hydroxymethyl-7,8-dihydropterin diphosphate. ATP + 6-(Hydroxymethyl)-7,8-dihydropterin <=> AMP + 6-Hydroxymethyl-7,8-dihydropterin diphosphate (R03503, EC 2.7.6.3). Catalysed by 2-amino-4-hydroxy-6-hydroxymethyldihydropteridine diphosphokinase: folK (S0137).
Step 9: From the product of step 7: 6-(Hydroxymethyl)-7,8-dihydropterin <=> Dihydropteroate. 6-(Hydroxymethyl)-7,8-dihydropterin + 4-Aminobenzoate <=> Dihydropteroate + H2O (R03066, EC 2.5.1.15). Catalysed by dihydropteroate synthase: folP (S3435); dihydropteroate synthase type 2: S2703.
Step 10: From the product of step 8: 6-Hydroxymethyl-7,8-dihydropterin diphosphate <=> Dihydropteroate. 6-Hydroxymethyl-7,8-dihydropterin diphosphate + 4-Aminobenzoate <=> Diphosphate + Dihydropteroate (R03067, EC 2.5.1.15). Catalysed by dihydropteroate synthase: folP; dihydropteroate synthase type 2: S2703.
Step 11: Dihydropteroate <=> Dihydrofolate. ATP + Dihydropteroate + L-Glutamate <=> ADP + Orthophosphate + Dihydrofolate (R02237, EC 6.3.2.12, 6.3.2.17). Catalysed by dihydrofolate synthase / folylpolyglutamate synthase: folC (S2526).
Step 12: Dihydrofolate <=> Tetrahydrofolate. Tetrahydrofolate + NAD+ <=> Dihydrofolate + NADH + H+ (R00936, EC 1.5.1.3). Catalysed by dihydrofolate reductase: folA (S0047); dihydromonapterin reductase / dihydrofolate reductase: ydgB (S1759). Alternatively: Tetrahydrofolate + NADP+ <=> Dihydrofolate + NADPH + H+ (R00939, EC 1.5.1.3). Catalysed by dihydrofolate reductase: folA; dihydromonapterin reductase / dihydrofolate reductase: ydgB.

[Reaction sequence 4]
Step 1: 5-Phospho-alpha-D-ribose 1-diphosphate + L-Glutamine <=> 5-Phosphoribosylamine. 5-Phosphoribosylamine + Diphosphate + L-Glutamate <=> L-Glutamine + 5-Phospho-alpha-D-ribose 1-diphosphate + H2O (R01072, EC 2.4.2.14). Catalysed by amidophosphoribosyltransferase: purF (S2523).
Step 2: 5-Phosphoribosylamine <=> 5'-Phosphoribosylglycinamide. ATP + 5-Phosphoribosylamine + Glycine <=> ADP + Orthophosphate + 5'-Phosphoribosylglycinamide (R04144, EC 6.3.4.13). Catalysed by phosphoribosylamine---glycine ligase: purD (S3658).
Step 3: 5'-Phosphoribosylglycinamide <=> 5'-Phosphoribosyl-N-formylglycinamide. 10-Formyltetrahydrofolate + 5'-Phosphoribosylglycinamide <=> Tetrahydrofolate + 5'-Phosphoribosyl-N-formylglycinamide (R04325, EC 2.1.2.2). Catalysed by phosphoribosylglycinamide formyltransferase 1: purN (S2693). Alternatively: Formate + ATP + 5'-Phosphoribosylglycinamide <=> ADP + Orthophosphate + 5'-Phosphoribosyl-N-formylglycinamide (R06974, EC 6.3.1.21). Catalysed by phosphoribosylglycinamide formyltransferase 2: purT (S1925).
Step 4: 5'-Phosphoribosyl-N-formylglycinamide <=> 2-(Formamido)-N1-(5'-phosphoribosyl)acetamidine. ATP + 5'-Phosphoribosyl-N-formylglycinamide + L-Glutamine + H2O <=> ADP + Orthophosphate + 2-(Formamido)-N1-(5'-phosphoribosyl)acetamidine + L-Glutamate (R04463, EC 6.3.5.3). Catalysed by phosphoribosylformylglycinamidine synthase: purL (S2776).
Step 5: 2-(Formamido)-N1-(5'-phosphoribosyl)acetamidine <=> Aminoimidazole ribotide. ATP + 2-(Formamido)-N1-(5'-phosphoribosyl)acetamidine <=> ADP + Orthophosphate + Aminoimidazole ribotide (R04208, EC 6.3.3.1). Catalysed by phosphoribosylformylglycinamidine cyclo-ligase: purM (S2692).
Step 6: Aminoimidazole ribotide <=> 5-Carboxyamino-1-(5-phospho-D-ribosyl)imidazole. ATP + Aminoimidazole ribotide + HCO3- <=> ADP + Orthophosphate + 5-Carboxyamino-1-(5-phospho-D-ribosyl)imidazole (R07404, EC 6.3.4.18). Catalysed by 5-(carboxyamino)imidazole ribonucleotide synthase: purK (S0461).
Step 7: 5-Carboxyamino-1-(5-phospho-D-ribosyl)imidazole <=> 1-(5-Phospho-D-ribosyl)-5-amino-4-imidazolecarboxylate (R07405, EC 5.4.99.18). Catalysed by 5-(carboxyamino)imidazole ribonucleotide mutase: purE (S0462).
Step 8: 1-(5-Phospho-D-ribosyl)-5-amino-4-imidazolecarboxylate <=> 1-(5'-Phosphoribosyl)-5-amino-4-(N-succinocarboxamide)-imidazole. ATP + 1-(5-Phospho-D-ribosyl)-5-amino-4-imidazolecarboxylate + L-Aspartate <=> ADP + Orthophosphate + 1-(5'-Phosphoribosyl)-5-amino-4-(N-succinocarboxamide)-imidazole (R04591, EC 6.3.2.6). Catalysed by phosphoribosylaminoimidazole-succinocarboxamide synthase: purC (S2669).
Step 9: 1-(5'-Phosphoribosyl)-5-amino-4-(N-succinocarboxamide)-imidazole <=> 1-(5'-Phosphoribosyl)-5-amino-4-imidazolecarboxamide. 1-(5'-Phosphoribosyl)-5-amino-4-(N-succinocarboxamide)-imidazole <=> Fumarate + 1-(5'-Phosphoribosyl)-5-amino-4-imidazolecarboxamide (R04559, EC 4.3.2.2). Catalysed by adenylosuccinate lyase: purB (S1233).
Step 10: 1-(5'-Phosphoribosyl)-5-amino-4-imidazolecarboxamide <=> 1-(5'-Phosphoribosyl)-5-formamido-4-imidazolecarboxamide. 10-Formyltetrahydrofolate + 1-(5'-Phosphoribosyl)-5-amino-4-imidazolecarboxamide <=> Tetrahydrofolate + 1-(5'-Phosphoribosyl)-5-formamido-4-imidazolecarboxamide (R04560, EC 2.1.2.3). Catalysed by phosphoribosylaminoimidazolecarboxamide formyltransferase / IMP cyclohydrolase: purH (S3657).
Step 11: 1-(5'-Phosphoribosyl)-5-formamido-4-imidazolecarboxamide <=> IMP. IMP + H2O <=> 1-(5'-Phosphoribosyl)-5-formamido-4-imidazolecarboxamide (R01127, EC 3.5.4.10). Catalysed by phosphoribosylaminoimidazolecarboxamide formyltransferase / IMP cyclohydrolase: purH.

[Reaction sequence 5]
Step 1: beta-D-Glucose 6-phosphate <=> D-Glucono-1,5-lactone 6-phosphate. beta-D-Glucose 6-phosphate + NADP+ <=> D-Glucono-1,5-lactone 6-phosphate + NADPH + H+ (R02736, EC 1.1.1.363, 1.1.1.49). Catalysed by glucose-6-phosphate 1-dehydrogenase: zwf (S1928). Alternatively: beta-D-Glucose 6-phosphate + NAD+ <=> D-Glucono-1,5-lactone 6-phosphate + NADH + H+ (R10907, EC 1.1.1.363). Catalysed by glucose-6-phosphate 1-dehydrogenase: zwf.
Step 2: D-Glucono-1,5-lactone 6-phosphate <=> 6-Phospho-D-gluconate. D-Glucono-1,5-lactone 6-phosphate + H2O <=> 6-Phospho-D-gluconate (R02035, EC 3.1.1.31). Catalysed by 6-phosphogluconolactonase: ybhE (S0935).
Step 3: 6-Phospho-D-gluconate <=> D-Ribulose 5-phosphate. 6-Phospho-D-gluconate + NADP+ <=> D-Ribulose 5-phosphate + CO2 + NADPH + H+ (R01528, EC 1.1.1.44). Catalysed by 6-phosphogluconate dehydrogenase: gnd (S2212). Alternatively: 6-Phospho-D-gluconate + NAD+ <=> D-Ribulose 5-phosphate + CO2 + NADH + H+ (R10221, EC 1.1.1.343). Catalysed by 6-phosphogluconate dehydrogenase: gnd.
Step 4: D-Ribulose 5-phosphate <=> D-Xylulose 5-phosphate (R01529, EC 5.1.3.1). Catalysed by ribulose-phosphate 3-epimerase: rpe (S4358).
Step 5: From the product of step 3: D-Ribulose 5-phosphate <=> D-Ribose 5-phosphate. D-Ribose 5-phosphate <=> D-Ribulose 5-phosphate (R01056, EC 5.3.1.6). Catalysed by ribose 5-phosphate isomerase A: rpiA (S3099).
Step 6: D-Ribose 5-phosphate + D-Xylulose 5-phosphate <=> Sedoheptulose 7-phosphate + D-Glyceraldehyde 3-phosphate. Sedoheptulose 7-phosphate + D-Glyceraldehyde 3-phosphate <=> D-Ribose 5-phosphate + D-Xylulose 5-phosphate (R01641, EC 2.2.1.1). Catalysed by transketolase: tktB (S2658), tktA (S3127).
Step 7: Sedoheptulose 7-phosphate + D-Glyceraldehyde 3-phosphate <=> D-Erythrose 4-phosphate + D-Fructose 6-phosphate (R08575, EC 2.2.1.2). Catalysed by transaldolase: talB (S0008), talA (S2657).
Step 8: D-Erythrose 4-phosphate + D-Xylulose 5-phosphate <=> D-Fructose 6-phosphate + D-Glyceraldehyde 3-phosphate. D-Fructose 6-phosphate + D-Glyceraldehyde 3-phosphate <=> D-Erythrose 4-phosphate + D-Xylulose 5-phosphate (R01067, EC 2.2.1.1). Catalysed by transketolase: tktB, tktA.
Step 9: D-Fructose 6-phosphate <=> alpha-D-Glucose 6-phosphate. alpha-D-Glucose 6-phosphate <=> D-Fructose 6-phosphate (R13199, EC 5.3.1.9). Catalysed by glucose-6-phosphate isomerase: pgi (S3551).
Step 10: alpha-D-Glucose 6-phosphate <=> beta-D-Glucose 6-phosphate (R02739, EC 5.1.3.15, 5.3.1.9). Catalysed by glucose-6-phosphate 1-epimerase: yeaD (S1558); glucose-6-phosphate isomerase: pgi.

[Reaction sequence 6]
Step 1: Acetyl-CoA + Oxaloacetate <=> Citrate. Citrate + CoA <=> Acetyl-CoA + H2O + Oxaloacetate (R00351, EC 2.3.3.1). Catalysed by citrate synthase: gltA (S0590).
Step 2: Citrate <=> Isocitrate. Citrate <=> cis-Aconitate + H2O (R01325, EC 4.2.1.3). Catalysed by aconitate hydratase 2 / 2-methylisocitrate dehydratase: acnB (S0117); aconitate hydratase A / 2-methylisocitrate dehydratase: acnA (S1363). Then: Isocitrate <=> cis-Aconitate + H2O (R01900, EC 4.2.1.3). Catalysed by aconitate hydratase 2 / 2-methylisocitrate dehydratase: acnB; aconitate hydratase A / 2-methylisocitrate dehydratase: acnA. Alternatively: Citrate <=> Isocitrate (R01324, EC 4.2.1.3). Catalysed by aconitate hydratase 2 / 2-methylisocitrate dehydratase: acnB; aconitate hydratase A / 2-methylisocitrate dehydratase: acnA.
Step 3: Isocitrate <=> 2-Oxoglutarate. Isocitrate + NADP+ <=> Oxalosuccinate + NADPH + H+ (R01899, EC 1.1.1.42). Catalysed by isocitrate dehydrogenase: icdA (S1238). Then: Oxalosuccinate <=> 2-Oxoglutarate + CO2 (R00268, EC 1.1.1.42). Catalysed by isocitrate dehydrogenase: icdA. Alternatively: Isocitrate + NADP+ <=> 2-Oxoglutarate + CO2 + NADPH + H+ (R00267, EC 1.1.1.42). Catalysed by isocitrate dehydrogenase: icdA.
Step 4: 2-Oxoglutarate + Enzyme N6-(lipoyl)lysine => [Dihydrolipoyllysine-residue succinyltransferase] S-succinyldihydrolipoyllysine. 2-Oxoglutarate + Thiamin diphosphate <=> 3-Carboxy-1-hydroxypropyl-ThPP + CO2 (R00621, EC 1.2.4.2). Catalysed by 2-oxoglutarate dehydrogenase E1 component: sucA (S0584). Then: 3-Carboxy-1-hydroxypropyl-ThPP + Enzyme N6-(lipoyl)lysine <=> [Dihydrolipoyllysine-residue succinyltransferase] S-succinyldihydrolipoyllysine + Thiamin diphosphate (R03316, EC 1.2.4.2). Catalysed by 2-oxoglutarate dehydrogenase E1 component: sucA. Alternatively: 2-Oxoglutarate + Enzyme N6-(lipoyl)lysine <=> [Dihydrolipoyllysine-residue succinyltransferase] S-succinyldihydrolipoyllysine + CO2 (R01700, EC 1.2.4.2). Catalysed by 2-oxoglutarate dehydrogenase E1 component: sucA.
Step 5: [Dihydrolipoyllysine-residue succinyltransferase] S-succinyldihydrolipoyllysine => Succinyl-CoA + Enzyme N6-(dihydrolipoyl)lysine. Succinyl-CoA + Enzyme N6-(dihydrolipoyl)lysine <=> CoA + [Dihydrolipoyllysine-residue succinyltransferase] S-succinyldihydrolipoyllysine (R02570, EC 2.3.1.61). Catalysed by 2-oxoglutarate dehydrogenase E2 component (dihydrolipoamide succinyltransferase): sucB (S0583).
Step 6: Enzyme N6-(dihydrolipoyl)lysine <=> Enzyme N6-(lipoyl)lysine. Enzyme N6-(dihydrolipoyl)lysine + NAD+ <=> Enzyme N6-(lipoyl)lysine + NADH + H+ (R07618, EC 1.8.1.4). Catalysed by dihydrolipoyl dehydrogenase: lpdA (S0115).
Step 7: Succinyl-CoA <=> Succinate. ATP + Succinate + CoA <=> ADP + Orthophosphate + Succinyl-CoA (R00405, EC 6.2.1.5). Catalysed by succinyl-CoA synthetase alpha subunit: sucD (S0581); succinyl-CoA synthetase beta subunit: sucC (S0582).
Step 8: Succinate <=> Fumarate. Quinone + Succinate <=> Hydroquinone + Fumarate (R02164, EC 1.3.5.1). Catalysed by succinate dehydrogenase flavoprotein subunit: sdhA (S0587); succinate dehydrogenase iron-sulfur subunit: sdhB (S0586); succinate dehydrogenase cytochrome b subunit: sdhC (S0589); succinate dehydrogenase membrane anchor subunit: sdhD (S0588); succinate dehydrogenase flavoprotein subunit: frdA (S4577); succinate dehydrogenase iron-sulfur subunit: frdB (S4576); succinate dehydrogenase subunit C: frdC (S4575); succinate dehydrogenase subunit D: frdD (S4574).
Step 9: Fumarate <=> (S)-Malate. (S)-Malate <=> Fumarate + H2O (R01082, EC 4.2.1.2). Catalysed by fumarate hydratase D: S1835; fumarate hydratase, class I: fumA (S1766), fumB (S3629); fumarate hydratase, class II: fumC (S1765); fumarate hydratase E: yggD (S3120).
Step 10: (S)-Malate <=> Oxaloacetate. (S)-Malate + NAD+ <=> Oxaloacetate + NADH + H+ (R00342, EC 1.1.1.37). Catalysed by malate dehydrogenase: mdh (S3491).

[Reaction sequence 7]
Step 1: Pyruvate <=> (S)-2-Acetolactate. (S)-2-Acetolactate + CO2 <=> 2 Pyruvate (R00226, EC 2.2.1.6). Catalysed by acetolactate synthase I/II/III large subunit: ilvI (S0074), ilvG (S3917), ilvB (S3978); acetolactate synthase I/III small subunit: ilvH (S0075), ilvN (S3977); acetolactate synthase II small subunit: ilvM (S3915).

The pathway described above: Metabolic pathways - Shigella flexneri 2457T (serotype 2a)
KEGG pathway sfx01100
Class: Pathway map
